Genome-scale model of Yarrowia lipolytica W29 (yhong075-sketch/iyali26_gem): Pantothenate and CoA biosynthesis
Organism: Yarrowia lipolytica
12 reactions and 10 genes.

- H2O + 3-methyl-2-oxobutanoate + 5,10-methylenetetrahydrofolate => 2-dehydropantoate + THF in the mitochondria. 3-methyl-2-oxobutanoate hydroxymethyltransferase (EC 2.1.2.11), encoded by YALI1_B24638g [YALI1B24638g].
- 2 H+_p+1 + 2-acetyllactic acid + NADPH => (R)-2,3-dihydroxy-3-methylbutanoate + NADP(+)_C21H28N7O17P3 in the mitochondria. acetohydroxy acid isomeroreductase (EC 1.1.1.86), encoded by YALI1_D03952g [YALI1D03952g].
- ATP + 3'-dephospho-CoA + 2 H+_p+1 => CoA + ADP in the mitochondria. dephospho-CoA kinase (EC 2.7.1.24), encoded by YALI1_F13202g [YALI1F13202g].
- ATP + pantetheine => ADP + pantetheine 4'-phosphate in the cytoplasm. ATP:pantothenate 4'-phosphotransferase (EC 2.7.1.33), encoded by YALI1_D33780g [YALI1D33780g].
- ATP + pantetheine 4'-phosphate => 2 H+_p+1 + diphosphate + 3'-dephospho-CoA in the cytoplasm. pantetheine-phosphate adenylyltransferase (EC 2.7.7.3), encoded by YALI1_D24649g [YALI1D24649g].
- H+_p+1 + NADPH + 2-dehydropantoate => NADP(+)_C21H28N7O17P3 + (R)-pantoate in the cytoplasm. 2-dehydropantoate 2-reductase (EC 1.1.1.169), encoded by YALI1_F27761g [YALI1F27761g].
- (R)-pantoate + ATP + beta-alanine => AMP + diphosphate + (R)-pantothenate in the cytoplasm. pantothenate synthase (EC 6.3.2.1), encoded by YALI1_B08123g [YALI1B08123g].
- ATP + (R)-pantothenate => ADP + (R)-4'-phosphopantothenic acid in the cytoplasm. pantothenate kinase (EC 2.7.1.33), encoded by YALI1_D33780g [YALI1D33780g].
- CTP + L-cysteine + (R)-4'-phosphopantothenic acid => 3 H+_p+1 + CMP + diphosphate + N-[(R)-4-phosphonopantothenoyl]-L-cysteine in the cytoplasm. phosphopantothenate-cysteine ligase (EC 6.3.2.5), encoded by YALI1_C09380g [YALI1C09380g].
- 3 H+_p+1 + N-[(R)-4-phosphonopantothenoyl]-L-cysteine => CO2 + pantetheine 4'-phosphate in the cytoplasm. phosphopantothenoylcysteine decarboxylase (EC 4.1.1.36), encoded by COBRAProtein572 [YALI1E07601g] and YALI1_C08173g [YALI1C08173g].
- ATP + 3'-dephospho-CoA + 2 H+_p+1 => CoA + ADP in the cytoplasm. dephospho-CoA kinase (EC 2.7.1.24), encoded by YALI1_F13202g [YALI1F13202g].
- ATP + N-pantothenoylcysteine => H+_p+1 + ADP + N-[(R)-4-phosphonopantothenoyl]-L-cysteine in the cytoplasm. ATP:pantothenate 4'-phosphotransferase (EC 2.7.1.33), encoded by YALI1_D33780g [YALI1D33780g].

Genes: YALI1_F27761g, YALI1_B24638g, YALI1_D03952g, YALI1_F13202g, YALI1_D24649g, YALI1_D33780g, YALI1_B08123g, YALI1_C09380g, COBRAProtein572, YALI1_C08173g